# Biosynthesis of secondary metabolites - Xylella fastidiosa subsp. fastidiosa GB514 (part 1 of 2)
KEGG pathway xff01110
Organism: Xylella fastidiosa subsp. fastidiosa GB514 (Prokaryotes > Bacteria > other Gammaproteobacteria > Xylella)
Genes are placed on KEGG's reference pathway by orthology. The organism may not use every step.
Class: Pathway map

Valine/isoleucine biosynthesis, pyruvate => valine / 2-oxobutanoate => isoleucine (module M00019, complete in this genome)
1) Pyruvate <=> (S)-2-Acetolactate. (S)-2-Acetolactate + CO2 <=> 2 Pyruvate (R00226, EC 2.2.1.6). Catalysed by acetolactate synthase I/II/III large subunit: XFLM_10970; acetolactate synthase II small subunit: XFLM_10975.
2) (S)-2-Acetolactate <=> 3-Hydroxy-3-methyl-2-oxobutanoic acid (R05071, EC 1.1.1.86). Catalysed by ketol-acid reductoisomerase: XFLM_10965.
3) 3-Hydroxy-3-methyl-2-oxobutanoic acid <=> (R)-2,3-Dihydroxy-3-methylbutanoate. (R)-2,3-Dihydroxy-3-methylbutanoate + NADP+ <=> 3-Hydroxy-3-methyl-2-oxobutanoic acid + NADPH + H+ (R04440, EC 1.1.1.86). Catalysed by ketol-acid reductoisomerase: XFLM_10965.
- Alternative to steps 2-3: (S)-2-Acetolactate => (R)-2,3-Dihydroxy-3-methylbutanoate. (R)-2,3-Dihydroxy-3-methylbutanoate + NADP+ <=> (S)-2-Acetolactate + NADPH + H+ (R04439, EC 1.1.1.86). Catalysed by ketol-acid reductoisomerase: XFLM_10965.
4) (R)-2,3-Dihydroxy-3-methylbutanoate <=> 3-Methyl-2-oxobutanoic acid. (R)-2,3-Dihydroxy-3-methylbutanoate <=> 3-Methyl-2-oxobutanoic acid + H2O (R04441, EC 4.2.1.9). Catalysed by dihydroxy-acid dehydratase: XFLM_05630.
5) 3-Methyl-2-oxobutanoic acid <=> L-Valine. L-Valine + 2-Oxoglutarate <=> 3-Methyl-2-oxobutanoic acid + L-Glutamate (R01214, EC 2.6.1.42). Catalysed by branched-chain amino acid aminotransferase: XFLM_09695.
6) New starting compound: 2-Oxobutanoate <=> (S)-2-Aceto-2-hydroxybutanoate. Pyruvate + 2-Oxobutanoate <=> (S)-2-Aceto-2-hydroxybutanoate + CO2 (R08648, EC 2.2.1.6). Catalysed by acetolactate synthase I/II/III large subunit: XFLM_10970; acetolactate synthase II small subunit: XFLM_10975.
7) (S)-2-Aceto-2-hydroxybutanoate <=> (R)-3-Hydroxy-3-methyl-2-oxopentanoate (R05069, EC 1.1.1.86). Catalysed by ketol-acid reductoisomerase: XFLM_10965.
8) (R)-3-Hydroxy-3-methyl-2-oxopentanoate <=> (R)-2,3-Dihydroxy-3-methylpentanoate. (R)-2,3-Dihydroxy-3-methylpentanoate + NADP+ <=> (R)-3-Hydroxy-3-methyl-2-oxopentanoate + NADPH + H+ (R05068, EC 1.1.1.86). Catalysed by ketol-acid reductoisomerase: XFLM_10965.
9) (R)-2,3-Dihydroxy-3-methylpentanoate <=> (S)-3-Methyl-2-oxopentanoic acid. (R)-2,3-Dihydroxy-3-methylpentanoate <=> (S)-3-Methyl-2-oxopentanoic acid + H2O (R05070, EC 4.2.1.9). Catalysed by dihydroxy-acid dehydratase: XFLM_05630.
10) (S)-3-Methyl-2-oxopentanoic acid <=> L-Isoleucine. L-Isoleucine + 2-Oxoglutarate <=> (S)-3-Methyl-2-oxopentanoic acid + L-Glutamate (R02199, EC 2.6.1.42). Catalysed by branched-chain amino acid aminotransferase: XFLM_09695.

Histidine biosynthesis, PRPP => histidine (module M00026, complete in this genome)
1) 5-Phospho-alpha-D-ribose 1-diphosphate <=> 1-(5-Phospho-D-ribosyl)-ATP. 1-(5-Phospho-D-ribosyl)-ATP + Diphosphate <=> ATP + 5-Phospho-alpha-D-ribose 1-diphosphate (R01071, EC 2.4.2.17). Catalysed by ATP phosphoribosyltransferase: hisG (XFLM_00400).
2) 1-(5-Phospho-D-ribosyl)-ATP <=> Phosphoribosyl-AMP. 1-(5-Phospho-D-ribosyl)-ATP + H2O <=> Phosphoribosyl-AMP + Diphosphate (R04035, EC 3.6.1.31). Catalysed by phosphoribosyl-AMP cyclohydrolase / phosphoribosyl-ATP pyrophosphohydrolase: XFLM_00365.
3) Phosphoribosyl-AMP <=> 5-(5-Phospho-D-ribosylaminoformimino)-1-(5-phosphoribosyl)-imidazole-4-carboxamide. Phosphoribosyl-AMP + H2O <=> 5-(5-Phospho-D-ribosylaminoformimino)-1-(5-phosphoribosyl)-imidazole-4-carboxamide (R04037, EC 3.5.4.19). Catalysed by phosphoribosyl-AMP cyclohydrolase / phosphoribosyl-ATP pyrophosphohydrolase: XFLM_00365.
4) 5-(5-Phospho-D-ribosylaminoformimino)-1-(5-phosphoribosyl)-imidazole-4-carboxamide <=> N-(5'-Phospho-D-1'-ribulosylformimino)-5-amino-1-(5''-phospho-D-ribosyl)-4-imidazolecarboxamide (R04640, EC 5.3.1.16). Catalysed by phosphoribosylformimino-5-aminoimidazole carboxamide ribotide isomerase: XFLM_00375.
5) N-(5'-Phospho-D-1'-ribulosylformimino)-5-amino-1-(5''-phospho-D-ribosyl)-4-imidazolecarboxamide <=> D-erythro-1-(Imidazol-4-yl)glycerol 3-phosphate. N-(5'-Phospho-D-1'-ribulosylformimino)-5-amino-1-(5''-phospho-D-ribosyl)-4-imidazolecarboxamide + L-Glutamine <=> D-erythro-1-(Imidazol-4-yl)glycerol 3-phosphate + 1-(5'-Phosphoribosyl)-5-amino-4-imidazolecarboxamide + L-Glutamate (R04558, EC 4.3.2.10). Catalysed by imidazole glycerol-phosphate synthase subunit HisF: XFLM_00370; imidazole glycerol-phosphate synthase subunit HisH: hisH (XFLM_00380).
6) D-erythro-1-(Imidazol-4-yl)glycerol 3-phosphate <=> 3-(Imidazol-4-yl)-2-oxopropyl phosphate. D-erythro-1-(Imidazol-4-yl)glycerol 3-phosphate <=> 3-(Imidazol-4-yl)-2-oxopropyl phosphate + H2O (R03457, EC 4.2.1.19). Catalysed by imidazoleglycerol-phosphate dehydratase / histidinol-phosphatase: XFLM_00385.
7) 3-(Imidazol-4-yl)-2-oxopropyl phosphate <=> L-Histidinol phosphate. L-Histidinol phosphate + 2-Oxoglutarate <=> 3-(Imidazol-4-yl)-2-oxopropyl phosphate + L-Glutamate (R03243, EC 2.6.1.9). Catalysed by histidinol-phosphate aminotransferase: XFLM_00390.
8) L-Histidinol phosphate <=> L-Histidinol. L-Histidinol phosphate + H2O <=> L-Histidinol + Orthophosphate (R03013, EC 3.1.3.15). Catalysed by imidazoleglycerol-phosphate dehydratase / histidinol-phosphatase: XFLM_00385.
9) L-Histidinol <=> L-Histidinal. L-Histidinol + NAD+ <=> L-Histidinal + NADH + H+ (R03012, EC 1.1.1.23). Catalysed by histidinol dehydrogenase: hisD (XFLM_00395).
10) L-Histidinal <=> L-Histidine. L-Histidinal + H2O + NAD+ <=> L-Histidine + NADH + H+ (R01163, EC 1.1.1.23). Catalysed by histidinol dehydrogenase: hisD.

Heme biosynthesis, plants and bacteria, glutamate => heme (module M00121, complete in this genome)
1) L-Glutamate <=> L-Glutamyl-tRNA(Glu). tRNA(Glu) + L-Glutamate + ATP <=> L-Glutamyl-tRNA(Glu) + Diphosphate + AMP (R05578, EC 6.1.1.17). Catalysed by glutamyl-tRNA synthetase: gltX (XFLM_03700).
2) L-Glutamyl-tRNA(Glu) <=> (S)-4-Amino-5-oxopentanoate. L-Glutamyl-tRNA(Glu) + NADPH + H+ <=> (S)-4-Amino-5-oxopentanoate + tRNA(Glu) + NADP+ (R04109, EC 1.2.1.70). Catalysed by glutamyl-tRNA reductase: hemA (XFLM_04595).
3) (S)-4-Amino-5-oxopentanoate <=> 5-Aminolevulinate. 5-Aminolevulinate <=> (S)-4-Amino-5-oxopentanoate (R02272, EC 5.4.3.8). Catalysed by glutamate-1-semialdehyde 2,1-aminomutase: XFLM_00780.
4) 5-Aminolevulinate <=> Porphobilinogen. 2 5-Aminolevulinate <=> Porphobilinogen + 2 H2O (R00036, EC 4.2.1.24). Catalysed by porphobilinogen synthase: XFLM_00755.
5) Porphobilinogen <=> Hydroxymethylbilane. 4 Porphobilinogen + H2O <=> Hydroxymethylbilane + 4 Ammonia (R00084, EC 2.5.1.61). Catalysed by hydroxymethylbilane synthase: hemC (XFLM_11550).
6) Hydroxymethylbilane <=> Uroporphyrinogen III. Hydroxymethylbilane <=> Uroporphyrinogen III + H2O (R03165, EC 4.2.1.75). Catalysed by uroporphyrinogen-III synthase: XFLM_11110.
7) Uroporphyrinogen III <=> Coproporphyrinogen III. Uroporphyrinogen III <=> Coproporphyrinogen III + 4 CO2 (R03197, EC 4.1.1.37). Catalysed by uroporphyrinogen decarboxylase: hemE (XFLM_08395).
8) Coproporphyrinogen III <=> Protoporphyrinogen IX. Coproporphyrinogen III + Oxygen <=> Protoporphyrinogen IX + 2 CO2 + 2 H2O (R03220, EC 1.3.3.3). Catalysed by coproporphyrinogen III oxidase: XFLM_05300.
9) Protoporphyrinogen IX => Protoporphyrin. Protoporphyrinogen IX + 3 Acceptor <=> Protoporphyrin + 3 Reduced acceptor (R12605, EC 1.3.99.-). Catalysed by protoporphyrinogen IX oxidase: XFLM_06110.
10) Protoporphyrin <=> Heme. Protoporphyrin + Fe2+ <=> Heme + 2 H+ (R00310, EC 4.98.1.1). Catalysed by protoporphyrin/coproporphyrin ferrochelatase: hemH (XFLM_02105).

Siroheme biosynthesis, glutamyl-tRNA => siroheme (module M00846, complete in this genome)
1) L-Glutamyl-tRNA(Glu) <=> (S)-4-Amino-5-oxopentanoate. Reaction R04109 (hemA), as in step 2 of module M00121.
2) (S)-4-Amino-5-oxopentanoate <=> 5-Aminolevulinate. Reaction R02272 (XFLM_00780), as in step 3 of module M00121.
3) 5-Aminolevulinate <=> Porphobilinogen. Reaction R00036 (XFLM_00755), as in step 4 of module M00121.
4) Porphobilinogen <=> Hydroxymethylbilane. Reaction R00084 (hemC), as in step 5 of module M00121.
5) Hydroxymethylbilane <=> Uroporphyrinogen III. Reaction R03165 (XFLM_11110), as in step 6 of module M00121.
6) Uroporphyrinogen III <=> Precorrin 2. 2 S-Adenosyl-L-methionine + Uroporphyrinogen III <=> 2 S-Adenosyl-L-homocysteine + Precorrin 2 (R03194, EC 2.1.1.107). Catalysed by uroporphyrin-III C-methyltransferase / precorrin-2 dehydrogenase / sirohydrochlorin ferrochelatase: XFLM_03655; uroporphyrin-III C-methyltransferase: XFLM_11115.
7) Precorrin 2 <=> Sirohydrochlorin. Precorrin 2 + NAD+ <=> Sirohydrochlorin + NADH + H+ (R03947, EC 1.3.1.76). Catalysed by uroporphyrin-III C-methyltransferase / precorrin-2 dehydrogenase / sirohydrochlorin ferrochelatase: XFLM_03655.
8) Sirohydrochlorin <=> Siroheme. Siroheme + 2 H+ <=> Fe2+ + Sirohydrochlorin (R02864, EC 4.99.1.4). Catalysed by uroporphyrin-III C-methyltransferase / precorrin-2 dehydrogenase / sirohydrochlorin ferrochelatase: XFLM_03655.

Tryptophan biosynthesis, chorismate => tryptophan (module M00023, complete in this genome)
1) Chorismate <=> Anthranilate. Chorismate + Ammonia <=> Anthranilate + Pyruvate + H2O (R00985, EC 4.1.3.27). Catalysed by anthranilate synthase component I: XFLM_06140, XFLM_10100; anthranilate synthase component II: XFLM_06145, XFLM_10095. Alternatively: Chorismate + L-Glutamine <=> Anthranilate + Pyruvate + L-Glutamate (R00986, EC 4.1.3.27). Catalysed by anthranilate synthase component I: XFLM_06140, XFLM_10100; anthranilate synthase component II: XFLM_06145, XFLM_10095.
2) Anthranilate <=> N-(5-Phospho-D-ribosyl)anthranilate. N-(5-Phospho-D-ribosyl)anthranilate + Diphosphate <=> Anthranilate + 5-Phospho-alpha-D-ribose 1-diphosphate (R01073, EC 2.4.2.18). Catalysed by anthranilate phosphoribosyltransferase: trpD (XFLM_06150).
3) N-(5-Phospho-D-ribosyl)anthranilate <=> 1-(2-Carboxyphenylamino)-1-deoxy-D-ribulose 5-phosphate (R03509, EC 5.3.1.24). Catalysed by phosphoribosylanthranilate isomerase: XFLM_08595.
4) 1-(2-Carboxyphenylamino)-1-deoxy-D-ribulose 5-phosphate <=> Indoleglycerol phosphate. 1-(2-Carboxyphenylamino)-1-deoxy-D-ribulose 5-phosphate <=> Indoleglycerol phosphate + CO2 + H2O (R03508, EC 4.1.1.48). Catalysed by indole-3-glycerol phosphate synthase: trpC (XFLM_06155).
5) Indoleglycerol phosphate <=> L-Tryptophan. L-Serine + Indoleglycerol phosphate <=> L-Tryptophan + D-Glyceraldehyde 3-phosphate + H2O (R02722, EC 4.2.1.20). Catalysed by tryptophan synthase alpha chain: trpA (XFLM_08610); tryptophan synthase beta chain: XFLM_08605.

Threonine biosynthesis, aspartate => homoserine => threonine (module M00018, complete in this genome)
1) L-Aspartate <=> 4-Phospho-L-aspartate. ATP + L-Aspartate <=> ADP + 4-Phospho-L-aspartate (R00480, EC 2.7.2.4). Catalysed by bifunctional aspartokinase / homoserine dehydrogenase 1: thrA (XFLM_00425); bifunctional diaminopimelate decarboxylase / aspartate kinase: XFLM_07435.
2) 4-Phospho-L-aspartate <=> L-Aspartate 4-semialdehyde. L-Aspartate 4-semialdehyde + Orthophosphate + NADP+ <=> 4-Phospho-L-aspartate + NADPH + H+ (R02291, EC 1.2.1.11). Catalysed by aspartate-semialdehyde dehydrogenase: XFLM_08580.
3) L-Aspartate 4-semialdehyde <=> L-Homoserine. L-Homoserine + NAD+ <=> L-Aspartate 4-semialdehyde + NADH + H+ (R01773, EC 1.1.1.3). Catalysed by bifunctional aspartokinase / homoserine dehydrogenase 1: thrA. Alternatively: L-Homoserine + NADP+ <=> L-Aspartate 4-semialdehyde + NADPH + H+ (R01775, EC 1.1.1.3). Catalysed by bifunctional aspartokinase / homoserine dehydrogenase 1: thrA.
4) L-Homoserine <=> O-Phospho-L-homoserine. ATP + L-Homoserine <=> ADP + O-Phospho-L-homoserine (R01771, EC 2.7.1.39). Catalysed by homoserine kinase: XFLM_00420.
5) O-Phospho-L-homoserine <=> L-Threonine. O-Phospho-L-homoserine + H2O <=> L-Threonine + Orthophosphate (R01466, EC 4.2.3.1). Catalysed by threonine synthase: XFLM_00415.

Leucine biosynthesis, 2-oxoisovalerate => 2-oxoisocaproate (module M00432, complete in this genome)
1) 3-Methyl-2-oxobutanoic acid + Acetyl-CoA <=> alpha-Isopropylmalate. alpha-Isopropylmalate + CoA <=> Acetyl-CoA + 3-Methyl-2-oxobutanoic acid + H2O (R01213, EC 2.3.3.13). Catalysed by 2-isopropylmalate synthase: XFLM_10985.
2) alpha-Isopropylmalate <=> (2R,3S)-3-Isopropylmalate. alpha-Isopropylmalate <=> 2-Isopropylmaleate + H2O (R03968, EC 4.2.1.33). Catalysed by 3-isopropylmalate/(R)-2-methylmalate dehydratase large subunit: XFLM_01140; 3-isopropylmalate/(R)-2-methylmalate dehydratase small subunit: leuD (XFLM_01135). Then: (2R,3S)-3-Isopropylmalate <=> 2-Isopropylmaleate + H2O (R04001, EC 4.2.1.33). Catalysed by 3-isopropylmalate/(R)-2-methylmalate dehydratase large subunit: XFLM_01140; 3-isopropylmalate/(R)-2-methylmalate dehydratase small subunit: leuD.
3) (2R,3S)-3-Isopropylmalate => 4-Methyl-2-oxopentanoate. (2R,3S)-3-Isopropylmalate + NAD+ <=> (2S)-2-Isopropyl-3-oxosuccinate + NADH + H+ (R04426, EC 1.1.1.85). Catalysed by 3-isopropylmalate dehydrogenase: XFLM_01130. Then: 4-Methyl-2-oxopentanoate + CO2 <=> (2S)-2-Isopropyl-3-oxosuccinate (R01652). Non-enzymatic.

dTDP-L-Rha biosynthesis, Glc-1P => dTDP-L-Rha (module M00793, complete in this genome)
1) D-Glucose 1-phosphate <=> dTDP-glucose. dTTP + D-Glucose 1-phosphate <=> Diphosphate + dTDP-glucose (R02328, EC 2.7.7.24). Catalysed by glucose-1-phosphate thymidylyltransferase: XFLM_06345.
2) dTDP-glucose <=> dTDP-4-oxo-6-deoxy-D-glucose. dTDP-glucose <=> dTDP-4-oxo-6-deoxy-D-glucose + H2O (R06513, EC 4.2.1.46). Catalysed by dTDP-glucose 4,6-dehydratase: XFLM_06340.
3) dTDP-4-oxo-6-deoxy-D-glucose <=> dTDP-4-dehydro-beta-L-rhamnose (R06514, EC 5.1.3.13). Catalysed by dTDP-4-dehydrorhamnose 3,5-epimerase: XFLM_06350.
4) dTDP-4-dehydro-beta-L-rhamnose <=> dTDP-L-rhamnose. dTDP-L-rhamnose + NADP+ <=> dTDP-4-dehydro-beta-L-rhamnose + NADPH + H+ (R02777, EC 1.1.1.133). Catalysed by dTDP-4-dehydrorhamnose reductase: XFLM_06355.

Phenylalanine biosynthesis, chorismate => phenylpyruvate => phenylalanine (module M00024, complete in this genome)
1) Chorismate <=> Prephenate (R01715, EC 5.4.99.5). Catalysed by chorismate mutase: XFLM_07540; chorismate mutase / prephenate dehydratase: XFLM_00905.
2) Prephenate <=> Phenylpyruvate. Prephenate <=> Phenylpyruvate + H2O + CO2 (R01373, EC 4.2.1.51). Catalysed by chorismate mutase / prephenate dehydratase: XFLM_00905.
3) Phenylpyruvate <=> L-Phenylalanine. L-Phenylalanine + 2-Oxoglutarate <=> Phenylpyruvate + L-Glutamate (R00694, EC 2.6.1.57, 2.6.1.9). Catalysed by histidinol-phosphate aminotransferase: XFLM_00390; aromatic-amino-acid transaminase: XFLM_05365.

Riboflavin biosynthesis, plants and bacteria, GTP => riboflavin/FMN/FAD (module M00125, partly present)
1) GTP <=> 2,5-Diamino-6-(5-phospho-D-ribosylamino)pyrimidin-4(3H)-one. GTP + 4 H2O <=> Formate + 2,5-Diamino-6-(5-phospho-D-ribosylamino)pyrimidin-4(3H)-one + 2 Orthophosphate (R00425, EC 3.5.4.25). Catalysed by GTP cyclohydrolase II: XFLM_09735; 3,4-dihydroxy 2-butanone 4-phosphate synthase / GTP cyclohydrolase II: XFLM_03085.
2) 2,5-Diamino-6-(5-phospho-D-ribosylamino)pyrimidin-4(3H)-one <=> 5-Amino-6-(5'-phosphoribosylamino)uracil. 2,5-Diamino-6-(5-phospho-D-ribosylamino)pyrimidin-4(3H)-one + H2O <=> 5-Amino-6-(5'-phosphoribosylamino)uracil + Ammonia (R03459, EC 3.5.4.26). Catalysed by diaminohydroxyphosphoribosylaminopyrimidine deaminase / 5-amino-6-(5-phosphoribosylamino)uracil reductase: XFLM_03095.
3) 5-Amino-6-(5'-phosphoribosylamino)uracil <=> 5-Amino-6-(5'-phospho-D-ribitylamino)uracil. 5-Amino-6-(5'-phospho-D-ribitylamino)uracil + NADP+ <=> 5-Amino-6-(5'-phosphoribosylamino)uracil + NADPH + H+ (R03458, EC 1.1.1.193). Catalysed by diaminohydroxyphosphoribosylaminopyrimidine deaminase / 5-amino-6-(5-phosphoribosylamino)uracil reductase: XFLM_03095.
4) 5-Amino-6-(5'-phospho-D-ribitylamino)uracil <=> 5-Amino-6-(1-D-ribitylamino)uracil. Reaction R07280. No gene is listed for this step.
5) New starting compound: D-Ribulose 5-phosphate <=> L-3,4-Dihydroxybutan-2-one 4-phosphate. D-Ribulose 5-phosphate <=> L-3,4-Dihydroxybutan-2-one 4-phosphate + Formate (R07281, EC 4.1.99.12). Catalysed by 3,4-dihydroxy 2-butanone 4-phosphate synthase / GTP cyclohydrolase II: XFLM_03085.
6) 5-Amino-6-(1-D-ribitylamino)uracil + L-3,4-Dihydroxybutan-2-one 4-phosphate <=> 6,7-Dimethyl-8-(D-ribityl)lumazine. 5-Amino-6-(1-D-ribitylamino)uracil + L-3,4-Dihydroxybutan-2-one 4-phosphate <=> 6,7-Dimethyl-8-(D-ribityl)lumazine + 2 H2O + Orthophosphate (R04457, EC 2.5.1.78). Catalysed by 6,7-dimethyl-8-ribityllumazine synthase: ribH (XFLM_03080).
7) 6,7-Dimethyl-8-(D-ribityl)lumazine <=> Riboflavin. 2 6,7-Dimethyl-8-(D-ribityl)lumazine <=> Riboflavin + 5-Amino-6-(1-D-ribitylamino)uracil (R00066, EC 2.5.1.9). Catalysed by riboflavin synthase: XFLM_03090.
8) Riboflavin <=> FMN. ATP + Riboflavin <=> ADP + FMN (R00549, EC 2.7.1.26). Catalysed by riboflavin kinase / FMN adenylyltransferase: XFLM_01380.
9) FMN <=> FAD. ATP + FMN <=> Diphosphate + FAD (R00161, EC 2.7.7.2). Catalysed by riboflavin kinase / FMN adenylyltransferase: XFLM_01380.

C5 isoprenoid biosynthesis, non-mevalonate pathway (module M00096, partly present)
1) D-Glyceraldehyde 3-phosphate + Pyruvate <=> 1-Deoxy-D-xylulose 5-phosphate. Pyruvate + D-Glyceraldehyde 3-phosphate <=> 1-Deoxy-D-xylulose 5-phosphate + CO2 (R05636, EC 2.2.1.7). Catalysed by 1-deoxy-D-xylulose-5-phosphate synthase: XFLM_00550.
2) 1-Deoxy-D-xylulose 5-phosphate <=> 2-C-Methyl-D-erythritol 4-phosphate. 2-C-Methyl-D-erythritol 4-phosphate + NADP+ <=> 1-Deoxy-D-xylulose 5-phosphate + NADPH + H+ (R05688, EC 1.1.1.267). Catalysed by 1-deoxy-D-xylulose-5-phosphate reductoisomerase: XFLM_07035.
3) 2-C-Methyl-D-erythritol 4-phosphate <=> 4-(Cytidine 5'-diphospho)-2-C-methyl-D-erythritol. 2-C-Methyl-D-erythritol 4-phosphate + CTP <=> 4-(Cytidine 5'-diphospho)-2-C-methyl-D-erythritol + Diphosphate (R05633, EC 2.7.7.60). Catalysed by 2-C-methyl-D-erythritol 4-phosphate cytidylyltransferase: ispD (XFLM_08205).
4) 4-(Cytidine 5'-diphospho)-2-C-methyl-D-erythritol <=> 2-Phospho-4-(cytidine 5'-diphospho)-2-C-methyl-D-erythritol. 4-(Cytidine 5'-diphospho)-2-C-methyl-D-erythritol + ATP <=> 2-Phospho-4-(cytidine 5'-diphospho)-2-C-methyl-D-erythritol + ADP (R05634, EC 2.7.1.148). Catalysed by 4-diphosphocytidyl-2-C-methyl-D-erythritol kinase: ipk (XFLM_04580).
5) 2-Phospho-4-(cytidine 5'-diphospho)-2-C-methyl-D-erythritol <=> 2-C-Methyl-D-erythritol 2,4-cyclodiphosphate. 2-Phospho-4-(cytidine 5'-diphospho)-2-C-methyl-D-erythritol <=> 2-C-Methyl-D-erythritol 2,4-cyclodiphosphate + CMP (R05637, EC 4.6.1.12). Catalysed by 2-C-methyl-D-erythritol 2,4-cyclodiphosphate synthase: ispF (XFLM_08210).
6) 2-C-Methyl-D-erythritol 2,4-cyclodiphosphate <=> 1-Hydroxy-2-methyl-2-butenyl 4-diphosphate. 2-C-Methyl-D-erythritol 2,4-cyclodiphosphate + 2 Reduced ferredoxin <=> 1-Hydroxy-2-methyl-2-butenyl 4-diphosphate + H2O + 2 Oxidized ferredoxin (R08689, EC 1.17.7.1). Catalysed by (E)-4-hydroxy-3-methylbut-2-enyl-diphosphate synthase: ispG (XFLM_04280). Alternatively: 1-Hydroxy-2-methyl-2-butenyl 4-diphosphate + H2O + Oxidized flavodoxin <=> 2-C-Methyl-D-erythritol 2,4-cyclodiphosphate + Reduced flavodoxin (R10859, EC 1.17.7.3). Catalysed by (E)-4-hydroxy-3-methylbut-2-enyl-diphosphate synthase: ispG.
7) 1-Hydroxy-2-methyl-2-butenyl 4-diphosphate <=> Isopentenyl diphosphate. 1-Hydroxy-2-methyl-2-butenyl 4-diphosphate + 2 Reduced ferredoxin + 2 H+ <=> Isopentenyl diphosphate + 2 Oxidized ferredoxin + H2O (R05884, EC 1.17.7.4). Catalysed by 4-hydroxy-3-methylbut-2-en-1-yl diphosphate reductase: ispH (XFLM_01355).
8) Isopentenyl diphosphate <=> Dimethylallyl diphosphate. Reaction R01123. No gene is listed for this step.

Lysine biosynthesis, DAP aminotransferase pathway, aspartate => lysine (module M00527, partly present)
1) L-Aspartate <=> 4-Phospho-L-aspartate. Reaction R00480 (thrA, XFLM_07435), as in step 1 of module M00018.
2) 4-Phospho-L-aspartate <=> L-Aspartate 4-semialdehyde. Reaction R02291 (XFLM_08580), as in step 2 of module M00018.
3) L-Aspartate 4-semialdehyde <=> (2S,4S)-4-Hydroxy-2,3,4,5-tetrahydrodipicolinate. L-Aspartate 4-semialdehyde + Pyruvate <=> (2S,4S)-4-Hydroxy-2,3,4,5-tetrahydrodipicolinate + H2O (R10147, EC 4.3.3.7). Catalysed by 4-hydroxy-tetrahydrodipicolinate synthase: XFLM_03025.
4) (2S,4S)-4-Hydroxy-2,3,4,5-tetrahydrodipicolinate <=> 2,3,4,5-Tetrahydrodipicolinate. 2,3,4,5-Tetrahydrodipicolinate + NAD+ + H2O <=> (2S,4S)-4-Hydroxy-2,3,4,5-tetrahydrodipicolinate + NADH + H+ (R04198, EC 1.17.1.8). Catalysed by 4-hydroxy-tetrahydrodipicolinate reductase: XFLM_07380. Alternatively: 2,3,4,5-Tetrahydrodipicolinate + NADP+ + H2O <=> (2S,4S)-4-Hydroxy-2,3,4,5-tetrahydrodipicolinate + NADPH + H+ (R04199, EC 1.17.1.8). Catalysed by 4-hydroxy-tetrahydrodipicolinate reductase: XFLM_07380.
5) 2,3,4,5-Tetrahydrodipicolinate <=> LL-2,6-Diaminoheptanedioate. Reaction R07613. No gene is listed for this step.
6) LL-2,6-Diaminoheptanedioate <=> meso-2,6-Diaminoheptanedioate (R02735, EC 5.1.1.7). Catalysed by diaminopimelate epimerase: dapF (XFLM_09085).
7) meso-2,6-Diaminoheptanedioate <=> L-Lysine. meso-2,6-Diaminoheptanedioate <=> L-Lysine + CO2 (R00451, EC 4.1.1.20). Catalysed by bifunctional diaminopimelate decarboxylase / aspartate kinase: XFLM_07435.

Ubiquinone biosynthesis, prokaryotes, chorismate (+ polyprenyl-PP) => ubiquinol (module M00117, partly present)
1) Chorismate <=> 4-Hydroxybenzoate. 4-Hydroxybenzoate + Pyruvate <=> Chorismate (R01302, EC 4.1.3.40). Catalysed by chorismate lyase / 3-hydroxybenzoate synthase: XFLM_03915.
2) 4-Hydroxybenzoate + all-trans-Polyprenyl diphosphate <=> 4-Hydroxy-3-polyprenylbenzoate. all-trans-Polyprenyl diphosphate + 4-Hydroxybenzoate <=> 4-Hydroxy-3-polyprenylbenzoate + Diphosphate (R05000, EC 2.5.1.39). Catalysed by 4-hydroxybenzoate polyprenyltransferase: ubiA (XFLM_05490).
3) 4-Hydroxy-3-polyprenylbenzoate <=> 2-Polyprenylphenol. Reaction R04985. No gene is listed for this step.
4) 2-Polyprenylphenol <=> 2-Polyprenyl-6-hydroxyphenol. Reaction R08768. No gene is listed for this step.
5) 2-Polyprenyl-6-hydroxyphenol <=> 2-Polyprenyl-6-methoxyphenol. 2-Polyprenyl-6-hydroxyphenol + S-Adenosyl-L-methionine <=> 2-Polyprenyl-6-methoxyphenol + S-Adenosyl-L-homocysteine (R08769, EC 2.1.1.222). Catalysed by 2-polyprenyl-6-hydroxyphenyl methylase / 3-demethylubiquinone-9 3-methyltransferase: XFLM_01645.
6) 2-Polyprenyl-6-methoxyphenol <=> 2-Methoxy-6-all-trans-polyprenyl-1,4-benzoquinol. 2-Polyprenyl-6-methoxyphenol + Oxygen <=> 2-Methoxy-6-all-trans-polyprenyl-1,4-benzoquinol + H2O (R12658, EC 1.14.13.-). Catalysed by 2-octaprenyl-6-methoxyphenol hydroxylase: XFLM_03640.
7) 2-Methoxy-6-all-trans-polyprenyl-1,4-benzoquinol <=> 5-Methoxy-2-methyl-3-(all-trans-polyprenyl)benzene-1,4-diol. S-Adenosyl-L-methionine + 2-Methoxy-6-all-trans-polyprenyl-1,4-benzoquinol <=> S-Adenosyl-L-homocysteine + 5-Methoxy-2-methyl-3-(all-trans-polyprenyl)benzene-1,4-diol (R09737, EC 2.1.1.201). Catalysed by demethylmenaquinone methyltransferase / 2-methoxy-6-polyprenyl-1,4-benzoquinol methylase: ubiE (XFLM_09115).
8) 5-Methoxy-2-methyl-3-(all-trans-polyprenyl)benzene-1,4-diol <=> 3-Demethylubiquinol. 5-Methoxy-2-methyl-3-(all-trans-polyprenyl)benzene-1,4-diol + Reduced acceptor + Oxygen <=> 3-Demethylubiquinol + Acceptor + H2O (R12067, EC 1.14.99.60). Catalysed by 3-demethoxyubiquinol 3-hydroxylase: XFLM_03645; 3-demethoxyubiquinol 3-hydroxylase: XFLM_09360.
9) 3-Demethylubiquinol <=> Ubiquinol. S-Adenosyl-L-methionine + 3-Demethylubiquinol <=> S-Adenosyl-L-homocysteine + Ubiquinol (R12657, EC 2.1.1.64). Catalysed by 2-polyprenyl-6-hydroxyphenyl methylase / 3-demethylubiquinone-9 3-methyltransferase: XFLM_01645.

Shikimate pathway, phosphoenolpyruvate + erythrose-4P => chorismate (module M00022, partly present)
1) Phosphoenolpyruvate + D-Erythrose 4-phosphate <=> 2-Dehydro-3-deoxy-D-arabino-heptonate 7-phosphate. Phosphoenolpyruvate + D-Erythrose 4-phosphate + H2O <=> 2-Dehydro-3-deoxy-D-arabino-heptonate 7-phosphate + Orthophosphate (R01826, EC 2.5.1.54). Catalysed by 3-deoxy-7-phosphoheptulonate synthase: XFLM_05320.
2) 2-Dehydro-3-deoxy-D-arabino-heptonate 7-phosphate <=> 3-Dehydroquinate. 2-Dehydro-3-deoxy-D-arabino-heptonate 7-phosphate <=> 3-Dehydroquinate + Orthophosphate (R03083, EC 4.2.3.4). Catalysed by 3-dehydroquinate synthase: aroB (XFLM_08400).
3) 3-Dehydroquinate <=> 3-Dehydroshikimate. 3-Dehydroquinate <=> 3-Dehydroshikimate + H2O (R03084, EC 4.2.1.10). Catalysed by 3-dehydroquinate dehydratase II: XFLM_05415.
4) 3-Dehydroshikimate <=> Shikimate. Shikimate + NADP+ <=> 3-Dehydroshikimate + NADPH + H+ (R02413, EC 1.1.1.25). Catalysed by shikimate dehydrogenase: aroE (XFLM_01870).
5) Shikimate <=> Shikimate 3-phosphate. ATP + Shikimate <=> ADP + Shikimate 3-phosphate (R02412, EC 2.7.1.71). Catalysed by shikimate kinase: aroK (XFLM_08405).
6) Shikimate 3-phosphate <=> 5-O-(1-Carboxyvinyl)-3-phosphoshikimate. Phosphoenolpyruvate + Shikimate 3-phosphate <=> Orthophosphate + 5-O-(1-Carboxyvinyl)-3-phosphoshikimate (R03460, EC 2.5.1.19). Catalysed by 3-phosphoshikimate 1-carboxyvinyltransferase: XFLM_00895.
7) 5-O-(1-Carboxyvinyl)-3-phosphoshikimate <=> Chorismate. Reaction R01714. No gene is listed for this step.

Glyoxylate cycle (module M00012, partly present)
1) Acetyl-CoA + Oxaloacetate <=> Citrate. Citrate + CoA <=> Acetyl-CoA + H2O + Oxaloacetate (R00351, EC 2.3.3.1). Catalysed by citrate synthase: gltA (XFLM_09345).
2) Citrate <=> cis-Aconitate. Citrate <=> cis-Aconitate + H2O (R01325, EC 4.2.1.3). Catalysed by aconitate hydratase: XFLM_06495; aconitate hydratase 2 / 2-methylisocitrate dehydratase: XFLM_06510.
3) cis-Aconitate <=> Isocitrate. Isocitrate <=> cis-Aconitate + H2O (R01900, EC 4.2.1.3). Catalysed by aconitate hydratase: XFLM_06495; aconitate hydratase 2 / 2-methylisocitrate dehydratase: XFLM_06510.
4) Isocitrate <=> Glyoxylate. Reaction R00479. No gene is listed for this step.
5) Acetyl-CoA + Glyoxylate => (S)-Malate. Reaction R00472 or R00473 then R10612. No gene is listed for this step.
6) (S)-Malate <=> Oxaloacetate. (S)-Malate + NAD+ <=> Oxaloacetate + NADH + H+ (R00342, EC 1.1.1.37). Catalysed by malate dehydrogenase: XFLM_07870.

Pantothenate biosynthesis, valine/L-aspartate => pantothenate (module M00119, partly present)
1) L-Valine <=> 3-Methyl-2-oxobutanoic acid. Reaction R01214 (XFLM_09695), as in step 5 of module M00019.
2) 3-Methyl-2-oxobutanoic acid <=> 2-Dehydropantoate. 5,10-Methylenetetrahydrofolate + 3-Methyl-2-oxobutanoic acid + H2O <=> Tetrahydrofolate + 2-Dehydropantoate (R01226, EC 2.1.2.11). Catalysed by 3-methyl-2-oxobutanoate hydroxymethyltransferase: panB (XFLM_06220).
3) 2-Dehydropantoate <=> (R)-Pantoate. Reaction R02472. No gene is listed for this step.
4) New starting compound: L-Aspartate <=> beta-Alanine. L-Aspartate <=> beta-Alanine + CO2 (R00489, EC 4.1.1.11). Catalysed by aspartate 1-decarboxylase: XFLM_06230.
5) (R)-Pantoate + beta-Alanine <=> Pantothenate. ATP + (R)-Pantoate + beta-Alanine <=> AMP + Diphosphate + Pantothenate (R02473, EC 6.3.2.1). Catalysed by pantoate--beta-alanine ligase: panC (XFLM_06225).

Ornithine-ammonia cycle (module M00978, partly present)
1) Ammonia <=> L-Glutamine. ATP + L-Glutamate + Ammonia <=> ADP + Orthophosphate + L-Glutamine (R00253, EC 6.3.1.2). Catalysed by glutamine synthetase: XFLM_10855.
2) L-Glutamine <=> Carbamoyl phosphate. 2 ATP + L-Glutamine + HCO3- + H2O <=> 2 ADP + Orthophosphate + L-Glutamate + Carbamoyl phosphate (R00575, EC 6.3.5.5). Catalysed by carbamoyl-phosphate synthase large subunit: carB (XFLM_07390); carbamoyl-phosphate synthase small subunit: XFLM_07385.
3) Carbamoyl phosphate <=> L-Citrulline. Reaction R01398. No gene is listed for this step.
4) L-Citrulline <=> N-(L-Arginino)succinate. ATP + L-Citrulline + L-Aspartate <=> AMP + Diphosphate + N-(L-Arginino)succinate (R01954, EC 6.3.4.5). Catalysed by argininosuccinate synthase: XFLM_06830.
5) N-(L-Arginino)succinate <=> L-Arginine. N-(L-Arginino)succinate <=> Fumarate + L-Arginine (R01086, EC 4.3.2.1). Catalysed by argininosuccinate lyase: XFLM_06850.
6) L-Arginine <=> CO2 + Ammonia. Reaction R13308. No gene is listed for this step.

C10-C20 isoprenoid biosynthesis, bacteria (module M00364, partly present)
1) Dimethylallyl diphosphate + Isopentenyl diphosphate <=> Geranyl diphosphate. Dimethylallyl diphosphate + Isopentenyl diphosphate <=> Diphosphate + Geranyl diphosphate (R01658, EC 2.5.1.1). Catalysed by farnesyl diphosphate synthase: XFLM_01760.
2) Geranyl diphosphate + Isopentenyl diphosphate <=> trans,trans-Farnesyl diphosphate. Geranyl diphosphate + Isopentenyl diphosphate <=> Diphosphate + trans,trans-Farnesyl diphosphate (R02003, EC 2.5.1.10). Catalysed by farnesyl diphosphate synthase: XFLM_01760.
3) trans,trans-Farnesyl diphosphate + Isopentenyl diphosphate <=> Geranylgeranyl diphosphate. Reaction R02061. No gene is listed for this step.

Further reactions
- Glycine <=> L-Serine. 5,10-Methylenetetrahydrofolate + Glycine + H2O <=> Tetrahydrofolate + L-Serine (R00945, EC 2.1.2.1). Catalysed by glycine hydroxymethyltransferase: glyA (XFLM_03115).
- Glycine <=> Ammonia. Glycine + Tetrahydrofolate + NAD+ <=> 5,10-Methylenetetrahydrofolate + Ammonia + CO2 + NADH + H+ (R01221, EC 1.4.1.27). Catalysed by glycine cleavage system P protein (glycine dehydrogenase): XFLM_08645; glycine cleavage system H protein: XFLM_06025.
- Demethylmenaquinol <=> Menaquinol. Demethylmenaquinol + S-Adenosyl-L-methionine <=> Menaquinol + S-Adenosyl-L-homocysteine (R09736, EC 2.1.1.163). Catalysed by demethylmenaquinone methyltransferase / 2-methoxy-6-polyprenyl-1,4-benzoquinol methylase: ubiE.
- D-Fructose 6-phosphate <=> D-Mannose 6-phosphate. D-Mannose 6-phosphate <=> D-Fructose 6-phosphate (R00772, EC 5.3.1.8). Catalysed by mannose-1-phosphate guanylyltransferase / mannose-6-phosphate isomerase: XFLM_06360.
- D-Mannose 6-phosphate <=> D-Mannose 1-phosphate (R01818, EC 5.4.2.8). Catalysed by phosphomannomutase / phosphoglucomutase: XFLM_05885, XFLM_06365.
- D-Mannose 1-phosphate <=> GDP-mannose. GTP + D-Mannose 1-phosphate <=> Diphosphate + GDP-mannose (R00885, EC 2.7.7.13). Catalysed by mannose-1-phosphate guanylyltransferase / mannose-6-phosphate isomerase: XFLM_06360.
